Histidine metabolism in Microcystis aeruginosa PCC 9432
Subsystem of Microcystis_aeruginosa_PCC_9432_net_KBase_model (jackmeersman/ComputationalBiologyResearch), a genome-scale metabolic model of Microcystis aeruginosa PCC 9432. It holds 14 reactions and 17 genes.
The model file names no subsystems; reactions are grouped by the subsystem or pathway that their identifiers have in BiGG, VMH, KEGG or MetaCyc, so a group may be only a fragment of its pathway.

1. 5-Amino-2-oxopentanoate:2-oxoglutarate aminotransferase (rxn02320_c0), EC 2.6.1.9
   2-Oxoglutarate + L-histidinol-phosphate ⇌ L-Glutamate + imidazole acetol-phosphate  (cytosol_0)
   Genes: kb|g.24951.CDS.736 or kb|g.24951.CDS.1235

2. N-Formimino-L-glutamate formiminohydrolase (rxn01639_c0), EC 3.5.3.8
   L-Glutamate + Formamide → H2O + N-Formimino-L-glutamate  (cytosol_0)
   Genes: kb|g.24951.CDS.1020

3. 5-Formiminotetrahydrofolate:L-glutamate N-formiminotransferase (rxn01641_c0), EC 2.1.2.5
   L-Glutamate + 5-Formiminotetrahydrofolate ⇌ Tetrahydrofolate + N-Formimino-L-glutamate  (cytosol_0)
   Genes: kb|g.24951.CDS.3334

4. 1 5 phospho D ribosyl ATP diphosphate phospho alpha D ribosyl transferase (rxn00789_c0), EC 2.4.2.17
   ATP + PRPP → PPi + H+ + Phosphoribosyl-ATP  (cytosol_0)
   Genes: ((kb|g.24951.CDS.3981 or kb|g.24951.CDS.297)) or ((kb|g.24951.CDS.180))

5. Phosphoribosyl-ATP pyrophosphohydrolase (rxn02834_c0), EC 3.6.1.31
   H2O + Phosphoribosyl-ATP → PPi + 2 H+ + Phosphoribosyl-AMP  (cytosol_0)
   Genes: (kb|g.24951.CDS.4863) and (kb|g.24951.CDS.4863)

6. 1-(5-phospho-D-ribosyl)-AMP 1,6-hydrolase (rxn02835_c0), EC 3.5.4.19
   H2O + Phosphoribosyl-AMP ⇌ phosphoribosylformiminoaicar-phosphate  (cytosol_0)
   Genes: (kb|g.24951.CDS.4863) and (kb|g.24951.CDS.4863)

7. N 5 Phospho D ribosylformimino 5 amino 1 5 phospho D ribosyl 4 imidazolecarboxamide ketol isomerase (rxn03175_c0), EC 5.3.1.16
   H+ + phosphoribosylformiminoaicar-phosphate ⇌ phosphoribulosylformimino-AICAR-phosphate  (cytosol_0)
   Genes: kb|g.24951.CDS.2012

8. Imidazole-glycerol-3-phosphate synthase (rxn03135_c0), EC 2.4.2.-, 4.1.3.-, 4.3.2.10
   L-Glutamine + phosphoribulosylformimino-AICAR-phosphate → L-Glutamate + 2 H+ + D-erythro-imidazol-glycerol-phosphate + AICAR  (cytosol_0)
   Genes: (kb|g.24951.CDS.2410) and (kb|g.24951.CDS.363)

9. D-erythro-1-(Imidazol-4-yl)glycerol 3-phosphate hydro-lyase (rxn02473_c0), EC 4.2.1.19
   D-erythro-imidazol-glycerol-phosphate → H2O + imidazole acetol-phosphate  (cytosol_0)
   Genes: kb|g.24951.CDS.3882

10. L-Histidinol-phosphate phosphohydrolase (rxn02160_c0), EC 3.1.3.15
   H2O + L-histidinol-phosphate → Phosphate + L-Histidinol  (cytosol_0)
   Genes: kb|g.24951.CDS.3551

11. L-Histidinol:NAD+ oxidoreductase (rxn02159_c0), EC 1.1.1.23
   NAD + L-Histidinol ⇌ NADH + H+ + L-Histidinal  (cytosol_0)
   Genes: ((kb|g.24951.CDS.4823 or kb|g.24951.CDS.3158)) or ((kb|g.24951.CDS.4823 or kb|g.24951.CDS.3158))

12. L-Histidinal:NAD+ oxidoreductase (rxn00863_c0), EC 1.1.1.23
   H2O + NAD + L-Histidinal → NADH + 2 H+ + L-Histidine  (cytosol_0)
   Genes: ((kb|g.24951.CDS.3158 or kb|g.24951.CDS.4823)) or ((kb|g.24951.CDS.4823 or kb|g.24951.CDS.3158))

13. L histidine carboxy lyase histamine forming (rxn00866_c0), EC 4.1.1.22, 4.1.1.28
   H+ + L-Histidine ⇌ CO2 + Histamine  (cytosol_0)
   Genes: kb|g.24951.CDS.4527

14. Imidazole acetaldehyde:NAD+ oxidoreductase (rxn02853_c0), EC 1.2.1.3
   H2O + NAD + Imidazole acetaldehyde → NADH + 2 H+ + 4-Imidazoleacetate  (cytosol_0)
   Genes: kb|g.24951.CDS.4976

Genes: kb|g.24951.CDS.736, kb|g.24951.CDS.1235, kb|g.24951.CDS.3981, kb|g.24951.CDS.297, kb|g.24951.CDS.180, kb|g.24951.CDS.3551, kb|g.24951.CDS.4823, kb|g.24951.CDS.3158, kb|g.24951.CDS.4863, kb|g.24951.CDS.2012, kb|g.24951.CDS.2410, kb|g.24951.CDS.363, kb|g.24951.CDS.4976, kb|g.24951.CDS.1020, kb|g.24951.CDS.4527, kb|g.24951.CDS.3882, kb|g.24951.CDS.3334